# Nucleotide metabolism - Dissulfurimicrobium hydrothermale
KEGG pathway dhr01232
Organism: Dissulfurimicrobium hydrothermale (Prokaryotes > Bacteria > Deltaproteobacteria > Dissulfurimicrobium)
The steps and any description are KEGG's general ones. This genome's genes are matched to them by orthology.
Class: Pathway map

Guanine ribonucleotide biosynthesis, IMP => GDP,GTP (module M00050, complete in this genome)
Step 1: IMP => Xanthosine 5'-phosphate. IMP + NAD+ + H2O <=> Xanthosine 5'-phosphate + NADH + H+ (R01130, EC 1.1.1.205). Catalysed by IMP dehydrogenase: guaB (LGS26_06660).
Step 2: Xanthosine 5'-phosphate => GMP. ATP + Xanthosine 5'-phosphate + Ammonia <=> AMP + Diphosphate + GMP (R01230, EC 6.3.5.2). Catalysed by GMP synthase (glutamine-hydrolysing): guaA (LGS26_02590). Alternatively: ATP + Xanthosine 5'-phosphate + L-Glutamine + H2O <=> AMP + Diphosphate + GMP + L-Glutamate (R01231, EC 6.3.5.2). Catalysed by GMP synthase (glutamine-hydrolysing): guaA.
Step 3: GMP <=> GDP. ATP + GMP <=> ADP + GDP (R00332, EC 2.7.4.8). Catalysed by guanylate kinase: gmk (LGS26_02395).
Step 4: GDP <=> GTP. ATP + GDP <=> ADP + GTP (R00330, EC 2.7.4.6). Catalysed by nucleoside-diphosphate kinase: ndk (LGS26_05065).

Pyrimidine ribonucleotide biosynthesis, UMP => UDP/UTP,CDP/CTP (module M00052, complete in this genome)
Step 1: UMP <=> UDP. ATP + UMP <=> ADP + UDP (R00158, EC 2.7.4.22). Catalysed by uridylate kinase: pyrH (LGS26_03890).
Step 2: UDP <=> UTP. ATP + UDP <=> ADP + UTP (R00156, EC 2.7.4.6). Catalysed by nucleoside-diphosphate kinase: ndk.
Step 3: UTP => CTP. ATP + UTP + Ammonia <=> ADP + Orthophosphate + CTP (R00571, EC 6.3.4.2). Catalysed by CTP synthase: LGS26_08580. Alternatively: ATP + UTP + L-Glutamine + H2O <=> ADP + Orthophosphate + CTP + L-Glutamate (R00573, EC 6.3.4.2). Catalysed by CTP synthase: LGS26_08580.
Step 4: CTP <=> CDP. ATP + CDP <=> ADP + CTP (R00570, EC 2.7.4.6). Catalysed by nucleoside-diphosphate kinase: ndk.

Adenine ribonucleotide biosynthesis, IMP => ADP,ATP (module M00049, complete in this genome)
Step 1: IMP => N6-(1,2-Dicarboxyethyl)-AMP. GTP + IMP + L-Aspartate <=> GDP + Orthophosphate + N6-(1,2-Dicarboxyethyl)-AMP (R01135, EC 6.3.4.4). Catalysed by adenylosuccinate synthase: LGS26_06420.
Step 2: N6-(1,2-Dicarboxyethyl)-AMP => AMP. N6-(1,2-Dicarboxyethyl)-AMP <=> Fumarate + AMP (R01083, EC 4.3.2.2). Catalysed by adenylosuccinate lyase: purB (LGS26_08935).
Step 3: AMP <=> ADP. ATP + AMP <=> 2 ADP (R00127, EC 2.7.4.3). Catalysed by adenylate kinase: adk (LGS26_05430).
Step 4: ADP <=> ATP. ATP + NDP <=> ADP + Nucleoside triphosphate (R00331, EC 2.7.4.6). Catalysed by nucleoside-diphosphate kinase: ndk.

Deoxyribonucleotide biosynthesis, ADP/GDP/CDP/UDP => dATP/dGTP/dCTP/dUTP (module M00053, partly present)
Step 1: ADP => dADP. dADP + Thioredoxin disulfide + H2O <=> Thioredoxin + ADP (R02017, EC 1.17.4.1). Catalysed by ribonucleoside-diphosphate reductase alpha chain: LGS26_01585.
Step 2: dADP <=> dATP. ATP + dADP <=> ADP + dATP (R01137, EC 2.7.4.6). Catalysed by nucleoside-diphosphate kinase: ndk.
Step 3: New starting compound: GDP => dGDP. dGDP + Thioredoxin disulfide + H2O <=> GDP + Thioredoxin (R02019, EC 1.17.4.1). Catalysed by ribonucleoside-diphosphate reductase alpha chain: LGS26_01585.
Step 4: dGDP <=> dGTP. ATP + dGDP <=> ADP + dGTP (R01857, EC 2.7.4.6). Catalysed by nucleoside-diphosphate kinase: ndk.
Step 5: New starting compound: CDP => dCDP. dCDP + Thioredoxin disulfide + H2O <=> Thioredoxin + CDP (R02024, EC 1.17.4.1). Catalysed by ribonucleoside-diphosphate reductase alpha chain: LGS26_01585.
Step 6: dCDP <=> dCTP. ATP + dCDP <=> ADP + dCTP (R02326, EC 2.7.4.6). Catalysed by nucleoside-diphosphate kinase: ndk.
Step 7: New starting compound: UDP <=> dUDP. dUDP + Thioredoxin disulfide + H2O <=> Thioredoxin + UDP (R02018, EC 1.17.4.1). Catalysed by ribonucleoside-diphosphate reductase alpha chain: LGS26_01585.
Step 8: dUDP <=> dUTP. ATP + dUDP <=> ADP + dUTP (R02331, EC 2.7.4.6). Catalysed by nucleoside-diphosphate kinase: ndk.

Pyrimidine deoxyribonucleotide biosynthesis, UDP => dTTP (module M00938, partly present)
Step 1: UDP <=> dUDP. Reaction R02018 (LGS26_01585), as in step 7 of module M00053.
Step 2: dUDP <=> dUTP. Reaction R02331 (ndk), as in step 8 of module M00053.
Step 3: dUTP => dUMP. Reaction R02100. No gene is listed for this step.
Step 4: dUMP => dTMP. 5,10-Methylenetetrahydrofolate + dUMP + NADPH + H+ <=> Tetrahydrofolate + dTMP + NADP+ (R06613, EC 2.1.1.148). Catalysed by thymidylate synthase (FAD): LGS26_01605.
Step 5: dTMP => dTDP. ATP + dTMP <=> ADP + dTDP (R02094, EC 2.7.4.9). Catalysed by dTMP kinase: tmk (LGS26_00005).
Step 6: dTDP <=> dTTP. ATP + dTDP <=> ADP + dTTP (R02093, EC 2.7.4.6). Catalysed by nucleoside-diphosphate kinase: ndk.

Further reactions
- Adenosine => Inosine. Adenosine + H2O <=> Inosine + Ammonia (R01560, EC 3.5.4.4). Catalysed by purine-nucleoside/S-methyl-5'-thioadenosine phosphorylase / adenosine deaminase: pgeF (LGS26_08670).
- Inosine <=> Hypoxanthine. Inosine + Orthophosphate <=> Hypoxanthine + alpha-D-Ribose 1-phosphate (R01863, EC 2.4.2.1). Catalysed by purine-nucleoside phosphorylase: LGS26_05930; purine-nucleoside/S-methyl-5'-thioadenosine phosphorylase / adenosine deaminase: pgeF.
- Guanosine <=> Guanine. Guanosine + Orthophosphate <=> Guanine + alpha-D-Ribose 1-phosphate (R02147, EC 2.4.2.1). Catalysed by purine-nucleoside phosphorylase: LGS26_05930; purine-nucleoside/S-methyl-5'-thioadenosine phosphorylase / adenosine deaminase: pgeF.
- Hypoxanthine => IMP. IMP + Diphosphate <=> Hypoxanthine + 5-Phospho-alpha-D-ribose 1-diphosphate (R01132, EC 2.4.2.8). Catalysed by hypoxanthine phosphoribosyltransferase: hpt (LGS26_06810).
- dGTP => Deoxyguanosine. dGTP + H2O <=> Deoxyguanosine + Triphosphate (R01856, EC 3.1.5.1). Catalysed by dGTPase: LGS26_03500, LGS26_05970.
- Deoxyguanosine <=> Guanine. Deoxyguanosine + Orthophosphate <=> Guanine + 2-Deoxy-D-ribose 1-phosphate (R01969, EC 2.4.2.1). Catalysed by purine-nucleoside phosphorylase: LGS26_05930.
- Guanine => GMP. GMP + Diphosphate <=> Guanine + 5-Phospho-alpha-D-ribose 1-diphosphate (R01229, EC 2.4.2.8). Catalysed by hypoxanthine phosphoribosyltransferase: hpt.
- dGMP <=> dGDP. ATP + dGMP <=> ADP + dGDP (R02090, EC 2.7.4.8). Catalysed by guanylate kinase: gmk.
- Uracil => UMP. UMP + Diphosphate <=> Uracil + 5-Phospho-alpha-D-ribose 1-diphosphate (R00966, EC 2.4.2.9). Catalysed by pyrimidine operon attenuation protein / uracil phosphoribosyltransferase: pyrR (LGS26_05915).
- CMP <=> CDP. ATP + CMP <=> ADP + CDP (R00512, EC 2.7.4.25). Catalysed by CMP/dCMP kinase: cmk (LGS26_07400).
- dCMP => dUMP. dCMP + H2O <=> dUMP + Ammonia (R01663, EC 3.5.4.12). Catalysed by dCMP deaminase: LGS26_04920.
- dUMP => dUDP. ATP + dUMP <=> ADP + dUDP (R02098, EC 2.7.4.9). Catalysed by dTMP kinase: tmk.
- dCMP <=> dCDP. ATP + dCMP <=> ADP + dCDP (R01665, EC 2.7.4.25). Catalysed by CMP/dCMP kinase: cmk.
- dTTP => dTMP. dTTP + H2O <=> dTMP + Diphosphate (R11323, EC 3.6.1.9). Catalysed by nucleoside triphosphate diphosphatase: mazG (LGS26_00325).
- Adenosine <=> Adenine. Adenosine + Orthophosphate <=> Adenine + alpha-D-Ribose 1-phosphate (R01561, EC 2.4.2.1). Catalysed by purine-nucleoside phosphorylase: LGS26_05930; purine-nucleoside/S-methyl-5'-thioadenosine phosphorylase / adenosine deaminase: pgeF.
- Xanthine => Xanthosine 5'-phosphate. Xanthosine 5'-phosphate + Diphosphate <=> Xanthine + 5-Phospho-alpha-D-ribose 1-diphosphate (R02142, EC 2.4.2.8). Catalysed by hypoxanthine phosphoribosyltransferase: hpt.
- Xanthosine <=> Xanthine. Xanthosine + Orthophosphate <=> Xanthine + alpha-D-Ribose 1-phosphate (R02297, EC 2.4.2.1). Catalysed by purine-nucleoside phosphorylase: LGS26_05930.
- ATP => AMP. ATP + H2O <=> AMP + Diphosphate (R00087, EC 3.6.1.9). Catalysed by nucleoside triphosphate diphosphatase: mazG.
- ATP => dATP. ATP + Formate <=> dATP + CO2 + H2O (R11634, EC 1.1.98.6). Catalysed by ribonucleoside-triphosphate reductase (formate): nrdD (LGS26_08245).
- GTP => GMP. GTP + H2O <=> GMP + Diphosphate (R00426, EC 3.6.1.9). Catalysed by nucleoside triphosphate diphosphatase: mazG.
- GTP => dGTP. GTP + Formate <=> dGTP + CO2 + H2O (R11633, EC 1.1.98.6). Catalysed by ribonucleoside-triphosphate reductase (formate): nrdD.
- UTP => UMP. UTP + H2O <=> UMP + Diphosphate (R00662, EC 3.6.1.9). Catalysed by nucleoside triphosphate diphosphatase: mazG.
- UTP => dUTP. UTP + Formate <=> dUTP + CO2 + H2O (R11635, EC 1.1.98.6). Catalysed by ribonucleoside-triphosphate reductase (formate): nrdD.
- CTP => CMP. CTP + H2O <=> CMP + Diphosphate (R00515, EC 3.6.1.9). Catalysed by nucleoside triphosphate diphosphatase: mazG.
- CTP => dCTP. CTP + Formate <=> dCTP + CO2 + H2O (R11636, EC 1.1.98.6). Catalysed by ribonucleoside-triphosphate reductase (formate): nrdD.
- XTP => Xanthosine 5'-phosphate. XTP + H2O <=> Xanthosine 5'-phosphate + Diphosphate (R02720, EC 3.6.1.66). Catalysed by XTP/dITP diphosphohydrolase: LGS26_06750.
- dIDP <=> dITP. ATP + dIDP <=> ADP + dITP (R03530, EC 2.7.4.6). Catalysed by nucleoside-diphosphate kinase: ndk.
- dITP => 2'-Deoxyinosine 5'-phosphate. dITP + H2O <=> 2'-Deoxyinosine 5'-phosphate + Diphosphate (R03531, EC 3.6.1.66). Catalysed by XTP/dITP diphosphohydrolase: LGS26_06750.
- Deoxyinosine <=> Hypoxanthine. Deoxyinosine + Orthophosphate <=> Hypoxanthine + 2-Deoxy-D-ribose 1-phosphate (R02748, EC 2.4.2.1). Catalysed by purine-nucleoside phosphorylase: LGS26_05930.
- IDP <=> ITP. ATP + IDP <=> ADP + ITP (R00722, EC 2.7.4.6). Catalysed by nucleoside-diphosphate kinase: ndk.
- dAMP <=> dADP. ATP + dAMP <=> ADP + dADP (R01547, EC 2.7.4.3). Catalysed by adenylate kinase: adk.
- Deoxyadenosine <=> Adenine. Deoxyadenosine + Orthophosphate <=> Adenine + 2-Deoxy-D-ribose 1-phosphate (R02557, EC 2.4.2.1). Catalysed by purine-nucleoside phosphorylase: LGS26_05930.

Modules complete in this genome
- Adenine ribonucleotide biosynthesis, IMP => ADP,ATP (M00049)
- Guanine ribonucleotide biosynthesis, IMP => GDP,GTP (M00050)
- Pyrimidine ribonucleotide biosynthesis, UMP => UDP/UTP,CDP/CTP (M00052)
